Intracellular demand in Acinetobacter baumannii strain 470.1375
Subsystem of iCN718 strain model 470.1375, a genome-scale metabolic model of Acinetobacter baumannii strain 470.1375. It holds 8 reactions.

Boundary reactions, cytosol, leaves the system: L-Methionine; protein; RNA c; Cav c; Phospholipid c; Lipids c; Lps c; Biomass: total.